Pentose phosphate pathway in an organism or community that the file does not name
Subsystem of Vibrionaceae_NWS_MAG_00017_testmultiplegenomes (TheMEMOLab/SalmonMicrobialGenomeAtlas_SMGA), a genome-scale metabolic model of an organism or community that the file does not name. It holds 12 reactions and 11 genes.
The model file names no subsystems; reactions are grouped by the subsystem or pathway that their identifiers have in BiGG, VMH, KEGG or MetaCyc, so a group may be only a fragment of its pathway.

- ATP + D-Ribose -> H+ + ADP + Alpha-D-Ribose 5-phosphate in the cytosol. ATP D ribose 5 phosphotransferase (EC 2.7.1.15), encoded by Vibrionaceae_NWS_MAG_00017__testmultiplegenomes.RAST.CDS.2059.
- ATP + Alpha-D-Ribose 5-phosphate <-> H+ + AMP + 5-Phospho-alpha-D-ribose 1-diphosphate in the cytosol. ATP D ribose 5 phosphate diphosphotransferase (EC 2.7.6.1), encoded by Vibrionaceae_NWS_MAG_00017__testmultiplegenomes.RAST.CDS.2247.
- Alpha-D-Ribose 5-phosphate <-> D-Ribulose 5-phosphate in the cytosol. D ribose 5 phosphate aldose ketose isomerase (EC 5.3.1.6), encoded by Vibrionaceae_NWS_MAG_00017__testmultiplegenomes.RAST.CDS.1900.
- D-Ribulose 5-phosphate <-> D-Xylulose 5-phosphate in the cytosol. D Ribulose 5 phosphate 3 epimerase (EC 5.1.3.1), encoded by Vibrionaceae_NWS_MAG_00017__testmultiplegenomes.RAST.CDS.1515.
- Glyceraldehyde 3-phosphate + Sedoheptulose 7-phosphate <-> Alpha-D-Ribose 5-phosphate + D-Xylulose 5-phosphate in the cytosol. Sedoheptulose 7 phosphate D glyceraldehyde 3 phosphate glycolaldehyde transferase (EC 2.2.1.1), encoded by Vibrionaceae_NWS_MAG_00017__testmultiplegenomes.RAST.CDS.637.
- 2-Deoxy-D-ribose 5-phosphate <-> Acetaldehyde + Glyceraldehyde 3-phosphate in the cytosol. 2 deoxy D ribose 5 phosphate acetaldehyde lyase D glyceraldehyde 3 phosphate forming (EC 4.1.2.4), encoded by Vibrionaceae_NWS_MAG_00017__testmultiplegenomes.RAST.CDS.2480.
- Glyceraldehyde 3-phosphate + Sedoheptulose 7-phosphate <-> D-Fructose 6-phosphate + D-Erythrose 4-phosphate in the cytosol. sedoheptulose 7 phosphate D glyceraldehyde 3 phosphate glyceronetransferase (EC 2.2.1.2), encoded by Vibrionaceae_NWS_MAG_00017__testmultiplegenomes.RAST.CDS.636.
- ATP + 2-Dehydro-3-deoxy-D-gluconate -> H+ + ADP + 2-Dehydro-3-deoxy-D-gluconate 6-phosphate in the cytosol. ATP 2 dehydro 3 deoxy D gluconate 6 phosphotransferase (EC 2.7.1.178, 2.7.1.45), encoded by Vibrionaceae_NWS_MAG_00017__testmultiplegenomes.RAST.CDS.347.
- 2-Dehydro-3-deoxy-D-gluconate 6-phosphate -> Pyruvate + Glyceraldehyde 3-phosphate in the cytosol. 2 dehydro 3 deoxy D gluconate 6 phosphate D glyceraldehyde 3 phosphate lyase (EC 4.1.2.-, 4.1.2.14), encoded by Vibrionaceae_NWS_MAG_00017__testmultiplegenomes.RAST.CDS.3041.
- H2O + 6-phospho-D-glucono-1,5-lactone -> H+ + 6-Phospho-D-gluconate in the cytosol. 6 Phospho D glucono 1 5 lactone lactonohydrolase (EC 3.1.1.31), encoded by Vibrionaceae_NWS_MAG_00017__testmultiplegenomes.RAST.CDS.971.
- Nicotinamide adenine dinucleotide phosphate + 6-Phospho-D-gluconate -> CO2 + Nicotinamide adenine dinucleotide phosphate - reduced + D-Ribulose 5-phosphate in the cytosol. 6 phospho D gluconate NADP plus 2 oxidoreductase decarboxylating (EC 1.1.1.351, 1.1.1.44), encoded by Vibrionaceae_NWS_MAG_00017__testmultiplegenomes.RAST.CDS.970 or Vibrionaceae_NWS_MAG_00017__testmultiplegenomes.RAST.CDS.970.
- H+ + ADP + 2-Deoxy-D-ribose 5-phosphate <-> ATP + Deoxyribose in the cytosol. R02750 (EC 2.7.1.15), encoded by Vibrionaceae_NWS_MAG_00017__testmultiplegenomes.RAST.CDS.2059.

Genes: Vibrionaceae_NWS_MAG_00017__testmultiplegenomes.RAST.CDS.2247, Vibrionaceae_NWS_MAG_00017__testmultiplegenomes.RAST.CDS.2059, Vibrionaceae_NWS_MAG_00017__testmultiplegenomes.RAST.CDS.1900, Vibrionaceae_NWS_MAG_00017__testmultiplegenomes.RAST.CDS.2480, Vibrionaceae_NWS_MAG_00017__testmultiplegenomes.RAST.CDS.970, Vibrionaceae_NWS_MAG_00017__testmultiplegenomes.RAST.CDS.1515, Vibrionaceae_NWS_MAG_00017__testmultiplegenomes.RAST.CDS.347, Vibrionaceae_NWS_MAG_00017__testmultiplegenomes.RAST.CDS.637, Vibrionaceae_NWS_MAG_00017__testmultiplegenomes.RAST.CDS.636, Vibrionaceae_NWS_MAG_00017__testmultiplegenomes.RAST.CDS.971, Vibrionaceae_NWS_MAG_00017__testmultiplegenomes.RAST.CDS.3041